# Cardiolipin Biosynthesis CL(15:0/17:0/17:0/22:0) (SMP0204921)

Organism: Homo sapiens
Category: Metabolic

## Description
Cardiolipin (CL) is an important component of the inner mitochondrial membrane where it constitutes about 20% of the total lipid composition. It is essential for the optimal function of numerous enzymes that are involved in mitochondrial energy metabolism (Wikipedia). Cardiolipin biosynthesis occurs mainly in the mitochondria, but there also exists an alternative synthesis route for CDP-diacylglycerol that takes place in the endoplasmic reticulum. This second route may supplement this pathway. All membrane-localized enzymes are coloured dark green in the image. First, dihydroxyacetone phosphate (or glycerone phosphate) from glycolysis is used by the cytosolic enzyme glycerol-3-phosphate dehydrogenase [NAD(+)] to synthesize sn-glycerol 3-phosphate. Second, the mitochondrial outer membrane enzyme glycerol-3-phosphate acyltransferase esterifies an acyl-group to the sn-1 position of sn-glycerol 3-phosphate to form 1-acyl-sn-glycerol 3-phosphate (lysophosphatidic acid or LPA). Third, the enzyme 1-acyl-sn-glycerol-3-phosphate acyltransferase converts LPA into phosphatidic acid (PA or 1,2-diacyl-sn-glycerol 3-phosphate) by esterifying an acyl-group to the sn-2 position of the glycerol backbone. PA is then transferred to the inner mitochondrial membrane to continue cardiolipin synthesis. Fourth, magnesium-dependent phosphatidate cytidylyltransferase catalyzes the conversion of PA into CDP-diacylglycerol. Fifth, CDP-diacylglycerol--glycerol-3-phosphate 3-phosphatidyltransferase synthesizes phosphatidylglycerophosphate (PGP). Sixth, phosphatidylglycerophosphatase and protein-tyrosine phosphatase dephosphorylates PGP to form phosphatidylglycerol (PG). Last, cardiolipin synthase catalyzes the synthesis of cardiolipin by transferring a phosphatidyl group from a second CDP-diacylglycerol to PG. It requires a divalent metal cation cofactor.

## References
PMID 16678169, PMID 21173190, PMID 22409430, PMID 18238778, PMID 16460752, PMID 24549054, PMID 7772607, PMID 14702039, PMID 17974005